# Cardiolipin Biosynthesis CL(20:2(11Z,14Z)/14:0/20:2(11Z,14Z)/22:6(4Z,7Z,10Z,13Z,16Z,19Z)) (PW312921)

Organism: Mus musculus
Category: Metabolic
Propagated by homology from PW230677

## Description
Cardiolipin (CL) is an important component of the inner mitochondrial membrane where it constitutes about 20% of the total lipid composition. It is essential for the optimal function of numerous enzymes that are involved in mitochondrial energy metabolism (Wikipedia). Cardiolipin biosynthesis occurs mainly in the mitochondria, but there also exists an alternative synthesis route for CDP-diacylglycerol that takes place in the endoplasmic reticulum. This second route may supplement this pathway. All membrane-localized enzymes are coloured dark green in the image. First, dihydroxyacetone phosphate (or glycerone phosphate) from glycolysis is used by the cytosolic enzyme glycerol-3-phosphate dehydrogenase [NAD(+)] to synthesize sn-glycerol 3-phosphate. Second, the mitochondrial outer membrane enzyme glycerol-3-phosphate acyltransferase esterifies an acyl-group to the sn-1 position of sn-glycerol 3-phosphate to form 1-acyl-sn-glycerol 3-phosphate (lysophosphatidic acid or LPA). Third, the enzyme 1-acyl-sn-glycerol-3-phosphate acyltransferase converts LPA into phosphatidic acid (PA or 1,2-diacyl-sn-glycerol 3-phosphate) by esterifying an acyl-group to the sn-2 position of the glycerol backbone. PA is then transferred to the inner mitochondrial membrane to continue cardiolipin synthesis. Fourth, magnesium-dependent phosphatidate cytidylyltransferase catalyzes the conversion of PA into CDP-diacylglycerol. Fifth, CDP-diacylglycerol--glycerol-3-phosphate 3-phosphatidyltransferase synthesizes phosphatidylglycerophosphate (PGP). Sixth, phosphatidylglycerophosphatase and protein-tyrosine phosphatase dephosphorylates PGP to form phosphatidylglycerol (PG). Last, cardiolipin synthase catalyzes the synthesis of cardiolipin by transferring a phosphatidyl group from a second CDP-diacylglycerol to PG. It requires a divalent metal cation cofactor.

## Reactions among these elements
1. Dihydroxyacetone phosphate + NADH => Glycerol 3-phosphate + NAD; catalysed by Glycerol-3-phosphate dehydrogenase [NAD(+)], cytoplasmic (Gpd1)
2. Eicosadienoyl-CoA + Glycerol 3-phosphate => Coenzyme A + LysoPA(20:2(11Z,14Z)/0:0); catalysed by Glycerol-3-phosphate acyltransferase (Gpam)

## Proteins
Glycerol-3-phosphate dehydrogenase [NAD(+)], cytoplasmic (Gpd1, P13707); Glycerol-3-phosphate dehydrogenase [NAD(+)], cytoplasmic (Gpd1, Q5DTS5); 1-Acyl-sn-glycerol-3-phosphate acyltransferase epsilon (Agpat5, Q9D1E8); 1-acyl-sn-glycerol-3-phosphate acyltransferase epsilon (Agpat5, Q8CGN6); Phosphatidate cytidylyltransferase 2 (Cds2, Q99L43); Phosphatidate cytidylyltransferase 2 (Cds2, Q6NSU1); CDP-diacylglycerol--glycerol-3-phosphate 3-phosphatidyltransferase, mitochondrial (Pgs1, Q8BHF7); CDP-diacylglycerol--glycerol-3-phosphate 3-phosphatidyltransferase, mitochondrial (Pgs1, Q8R4R7); Phosphatidylglycerophosphatase and protein-tyrosine phosphatase 1 (Ptpmt1, Q66GT5); Phosphatidylglycerophosphatase and protein-tyrosine phosphatase 1 (Ptpmt1, Q9D622); Glycerol-3-phosphate acyltransferase; Cardiolipin synthase

## Genes in the diagram
Gpam, Crls1

## Metabolites
Coenzyme A; Cytidine monophosphate; Cytidine triphosphate; Dihydroxyacetone phosphate; Eicosadienoyl-CoA; Glycerol 3-phosphate; Hydrogen Ion; LysoPA(20:2(11Z,14Z)/0:0); NAD; NADH; PA(20:2(11Z,14Z)/14:0); PG(16:0/16:0); Phosphate; Pyrophosphate; Tetradecanoyl-CoA ; Water